# Metabolic pathways - Bradyrhizobium diazoefficiens USDA 110 (part 4 of 10)
KEGG pathway bja01100
Organism: Bradyrhizobium diazoefficiens USDA 110 (Prokaryotes > Bacteria > Alphaproteobacteria > Bradyrhizobium)
The steps and any description are KEGG's general ones. This genome's genes are matched to them by orthology.

Propanoyl-CoA metabolism, propanoyl-CoA => succinyl-CoA (module M00741, complete in this genome):
3. (R)-Methylmalonyl-CoA <=> Succinyl-CoA (R00833, EC 5.4.99.2). Catalysed by methylmalonyl-CoA mutase: mutA (bll3054), mutA (bll3056).

UDP-Glc biosynthesis, Glc => UDP-Glc (module M00549, complete in this genome):
1. alpha-D-Glucose <=> alpha-D-Glucose 6-phosphate. Reaction R01786 (blr4550, glk), as in step 1 of module M00001.
2. alpha-D-Glucose 6-phosphate <=> D-Glucose 1-phosphate. D-Glucose 1-phosphate <=> alpha-D-Glucose 6-phosphate (R00959, EC 5.4.2.2). Catalysed by phosphoglucomutase: celB (blr2389); phosphomannomutase / phosphoglucomutase: bll8126, blr8272.
3. D-Glucose 1-phosphate <=> UDP-glucose. UTP + D-Glucose 1-phosphate <=> Diphosphate + UDP-glucose (R00289, EC 2.7.7.9). Catalysed by UTP--glucose-1-phosphate uridylyltransferase: exoN (blr1499).

Pyruvate oxidation, pyruvate => acetyl-CoA (module M00307, complete in this genome):
1. Pyruvate + Thiamin diphosphate => 2-(alpha-Hydroxyethyl)thiamine diphosphate. Pyruvate + Thiamin diphosphate <=> 2-(alpha-Hydroxyethyl)thiamine diphosphate + CO2 (R00014, EC 1.2.4.1, 2.2.1.6). Catalysed by pyruvate dehydrogenase E1 component subunit alpha: pdhA (bll4783); pyruvate dehydrogenase E1 component subunit beta: pdhB (bll4782); pyruvate dehydrogenase E1 component: blr2815, blr3720; acetolactate synthase I/II/III large subunit: bll2965, ilvI, iivG, bll7231, blr4023; acetolactate synthase I/III small subunit: ilvH.
2. 2-(alpha-Hydroxyethyl)thiamine diphosphate + Enzyme N6-(lipoyl)lysine <=> [Dihydrolipoyllysine-residue acetyltransferase] S-acetyldihydrolipoyllysine + Thiamin diphosphate (R03270, EC 1.2.4.1). Catalysed by pyruvate dehydrogenase E1 component subunit alpha: pdhA; pyruvate dehydrogenase E1 component subunit beta: pdhB; pyruvate dehydrogenase E1 component: blr2815, blr3720.
3. [Dihydrolipoyllysine-residue acetyltransferase] S-acetyldihydrolipoyllysine => Acetyl-CoA + Enzyme N6-(dihydrolipoyl)lysine. Acetyl-CoA + Enzyme N6-(dihydrolipoyl)lysine <=> CoA + [Dihydrolipoyllysine-residue acetyltransferase] S-acetyldihydrolipoyllysine (R02569, EC 2.3.1.12). Catalysed by pyruvate dehydrogenase E2 component (dihydrolipoyllysine-residue acetyltransferase): bll4779, aceF (blr3721).
Alternative to steps 1-3: Pyruvate <=> Acetyl-CoA. Pyruvate + CoA + NAD+ <=> Acetyl-CoA + CO2 + NADH + H+ (R00209, EC 1.2.1.104). Catalysed by pyruvate dehydrogenase E1 component subunit alpha: pdhA; pyruvate dehydrogenase E1 component subunit beta: pdhB; pyruvate dehydrogenase E1 component: blr2815, blr3720; dihydrolipoyl dehydrogenase: lpdA, bll4778, lpd; pyruvate dehydrogenase E2 component (dihydrolipoyllysine-residue acetyltransferase): bll4779, aceF. Alternatively: 2 Reduced ferredoxin + Acetyl-CoA + CO2 + 2 H+ <=> 2 Oxidized ferredoxin + Pyruvate + CoA (R01196, EC 1.2.7.11). Catalysed by 2-oxoglutarate/2-oxoacid ferredoxin oxidoreductase subunit alpha: blr6743; 2-oxoglutarate/2-oxoacid ferredoxin oxidoreductase subunit beta: blr6744.
4. Enzyme N6-(dihydrolipoyl)lysine <=> Enzyme N6-(lipoyl)lysine. Reaction R07618 (lpdA, bll4778, lpd), as in step 6 of module M00009.

Phosphatidylcholine (PC) biosynthesis, PE => PC (module M00091, complete in this genome):
1. Phosphatidylethanolamine <=> Phosphatidyl-N-methylethanolamine. S-Adenosyl-L-methionine + Phosphatidylethanolamine <=> S-Adenosyl-L-homocysteine + Phosphatidyl-N-methylethanolamine (R02056, EC 2.1.1.17). Catalysed by phosphatidylethanolamine/phosphatidyl-N-methylethanolamine N-methyltransferase: pmtA (bll6634), bll6994, bll8166, pmtA (blr0681), blr4804.
2. Phosphatidyl-N-methylethanolamine <=> Phosphatidyl-N-dimethylethanolamine. S-Adenosyl-L-methionine + Phosphatidyl-N-methylethanolamine <=> S-Adenosyl-L-homocysteine + Phosphatidyl-N-dimethylethanolamine (R03424, EC 2.1.1.71). Catalysed by phosphatidylethanolamine/phosphatidyl-N-methylethanolamine N-methyltransferase: pmtA, bll6994, bll8166, blr4804.
3. Phosphatidyl-N-dimethylethanolamine <=> Phosphatidylcholine. S-Adenosyl-L-methionine + Phosphatidyl-N-dimethylethanolamine <=> S-Adenosyl-L-homocysteine + Phosphatidylcholine (R01320, EC 2.1.1.71). Catalysed by phosphatidylethanolamine/phosphatidyl-N-methylethanolamine N-methyltransferase: pmtA, bll6994, bll8166, blr4804.

Phosphatidylethanolamine (PE) biosynthesis, PA => PS => PE (module M00093, complete in this genome):
1. Phosphatidate <=> CDP-diacylglycerol. CTP + Phosphatidate <=> Diphosphate + CDP-diacylglycerol (R01799, EC 2.7.7.41). Catalysed by phosphatidate cytidylyltransferase: cdsA (bll4856).
2. CDP-diacylglycerol <=> Phosphatidylserine. CDP-diacylglycerol + L-Serine <=> CMP + Phosphatidylserine (R01800, EC 2.7.8.8). Catalysed by CDP-diacylglycerol---serine O-phosphatidyltransferase: pssA (blr3797).
3. Phosphatidylserine <=> Phosphatidylethanolamine. Phosphatidylserine <=> Phosphatidylethanolamine + CO2 (R02055, EC 4.1.1.65). Catalysed by phosphatidylserine decarboxylase: bll6631, blr3796.

Arginine biosynthesis, ornithine => arginine (module M00844, complete in this genome):
1. Carbamoyl phosphate + L-Ornithine <=> L-Citrulline. Carbamoyl phosphate + L-Ornithine <=> Orthophosphate + L-Citrulline (R01398, EC 2.1.3.3). Catalysed by ornithine carbamoyltransferase: argF (blr1099).
2. L-Citrulline + L-Aspartate <=> N-(L-Arginino)succinate. ATP + L-Citrulline + L-Aspartate <=> AMP + Diphosphate + N-(L-Arginino)succinate (R01954, EC 6.3.4.5). Catalysed by argininosuccinate synthase: argG (bll0522).
3. N-(L-Arginino)succinate <=> L-Arginine + Fumarate. N-(L-Arginino)succinate <=> Fumarate + L-Arginine (R01086, EC 4.3.2.1). Catalysed by argininosuccinate lyase: argH (blr1381).

GDP-Man biosynthesis, Fru-6P => GDP-Man (module M01000, complete in this genome):
1. D-Fructose 6-phosphate <=> D-Mannose 6-phosphate. D-Mannose 6-phosphate <=> D-Fructose 6-phosphate (R00772, EC 5.3.1.8). Catalysed by mannose-6-phosphate isomerase: bll5145; mannose-1-phosphate guanylyltransferase / mannose-6-phosphate isomerase: manC (bll5919).
2. D-Mannose 6-phosphate <=> D-Mannose 1-phosphate (R01818, EC 5.4.2.8). Catalysed by phosphomannomutase / phosphoglucomutase: bll8126, blr8272.
3. D-Mannose 1-phosphate <=> GDP-mannose. GTP + D-Mannose 1-phosphate <=> Diphosphate + GDP-mannose (R00885, EC 2.7.7.13). Catalysed by mannose-1-phosphate guanylyltransferase / mannose-6-phosphate isomerase: manC.

Cysteine biosynthesis, serine => cysteine (module M00021, complete in this genome):
1. L-Serine <=> O-Acetyl-L-serine. L-Serine + Acetyl-CoA <=> O-Acetyl-L-serine + CoA (R00586, EC 2.3.1.30). Catalysed by serine O-acetyltransferase: cysE (bll5586), cysE (bll7158), cysE (blr2371).
2. O-Acetyl-L-serine + Hydrogen sulfide <=> L-Cysteine. O-Acetyl-L-serine + Hydrogen sulfide <=> L-Cysteine + Acetate (R00897, EC 2.5.1.47). Catalysed by cysteine synthase: bll0236, cysK (bll4453), cysK (bll4682).

Polyamine biosynthesis, arginine => ornithine => putrescine (module M00134, complete in this genome):
1. L-Arginine <=> L-Ornithine. L-Arginine + H2O <=> L-Ornithine + Urea (R00551, EC 3.5.3.1). Catalysed by arginase: bll6122.
2. L-Ornithine <=> Putrescine. L-Ornithine <=> Putrescine + CO2 (R00670, EC 4.1.1.17). Catalysed by ornithine decarboxylase: bll3177, speF (blr7759).

Glutathione biosynthesis, glutamate => glutathione (module M00118, complete in this genome):
1. L-Glutamate <=> gamma-L-Glutamyl-L-cysteine. ATP + L-Glutamate + L-Cysteine <=> ADP + Orthophosphate + gamma-L-Glutamyl-L-cysteine (R00894, EC 6.3.2.2). Catalysed by glutamate---cysteine ligase: gshA (blr1164); glutamate---cysteine ligase / carboxylate-amine ligase: bll3764.
2. gamma-L-Glutamyl-L-cysteine <=> Glutathione. ATP + gamma-L-Glutamyl-L-cysteine + Glycine <=> ADP + Orthophosphate + Glutathione (R00497, EC 6.3.2.3). Catalysed by glutathione synthase: gshB (bll0668).

Phosphate acetyltransferase-acetate kinase pathway, acetyl-CoA => acetate (module M00579, complete in this genome):
1. Acetyl-CoA <=> Acetyl phosphate. Acetyl-CoA + Orthophosphate <=> CoA + Acetyl phosphate (R00230, EC 2.3.1.8). Catalysed by phosphate acetyltransferase: pta (blr3457).
2. Acetyl phosphate <=> Acetate. ATP + Acetate <=> ADP + Acetyl phosphate (R00315, EC 2.7.2.1). Catalysed by acetate kinase: bll2517, ackA2 (blr3458).

CAM (Crassulacean acid metabolism), light (module M00169, complete in this genome):
1. (S)-Malate <=> Pyruvate + CO2. (S)-Malate + NADP+ <=> Pyruvate + CO2 + NADPH + H+ (R00216, EC 1.1.1.40). Catalysed by malate dehydrogenase (oxaloacetate-decarboxylating)(NADP+): bll6469, tme (blr3726), dme (blr4145).
2. Pyruvate <=> Phosphoenolpyruvate. ATP + Pyruvate + Orthophosphate <=> AMP + Phosphoenolpyruvate + Diphosphate (R00206, EC 2.7.9.1). Catalysed by pyruvate, orthophosphate dikinase: bll2515, ppdK (blr2538).

Proline degradation, proline => glutamate (module M00970, complete in this genome):
1. L-Proline <=> (S)-1-Pyrroline-5-carboxylate. L-Proline + Quinone <=> (S)-1-Pyrroline-5-carboxylate + Hydroquinone (R01253, EC 1.5.5.2). Catalysed by RHH-type transcriptional regulator, proline utilization regulon repressor / proline dehydrogenase / delta 1-pyrroline-5-carboxylate dehydrogenase: putA (blr7261).
2. (S)-1-Pyrroline-5-carboxylate <=> L-Glutamate 5-semialdehyde. L-Glutamate 5-semialdehyde <=> (S)-1-Pyrroline-5-carboxylate + H2O (R03314). Non-enzymatic.
3. L-Glutamate 5-semialdehyde <=> L-Glutamate. L-Glutamate 5-semialdehyde + NADP+ + H2O <=> L-Glutamate + NADPH + H+ (R13148, EC 1.2.1.88). Catalysed by RHH-type transcriptional regulator, proline utilization regulon repressor / proline dehydrogenase / delta 1-pyrroline-5-carboxylate dehydrogenase: putA.

GDP-L-Fuc biosynthesis, GDP-Man => GDP-L-Fuc (module M01016, complete in this genome):
1. GDP-mannose <=> GDP-4-dehydro-6-deoxy-D-mannose. GDP-mannose <=> GDP-4-dehydro-6-deoxy-D-mannose + H2O (R00888, EC 4.2.1.47). Catalysed by GDPmannose 4,6-dehydratase: noeL (bll1631), gmd (bll5465).
2. GDP-4-dehydro-6-deoxy-D-mannose <=> GDP-L-fucose. GDP-L-fucose + NADP+ <=> GDP-4-dehydro-6-deoxy-D-mannose + NADPH + H+ (R05692, EC 1.1.1.271). Catalysed by GDP-L-fucose synthase: nolK (bll1630), fcl (bll5464).

UDP-GlcA/GalA biosynthesis, UDP-Glc => UDP-GlcA => UDP-GalA (module M00999, complete in this genome):
1. UDP-glucose <=> UDP-glucuronate. UDP-glucose + H2O + 2 NAD+ <=> UDP-glucuronate + 2 NADH + 2 H+ (R00286, EC 1.1.1.22). Catalysed by UDPglucose 6-dehydrogenase: ugdH (bll8129), ugdH (blr2383).
2. UDP-glucuronate <=> UDP-D-galacturonate (R01385, EC 5.1.3.6). Catalysed by UDP-glucuronate 4-epimerase: lspL (bll5920), lspL (blr2382).

Reductive citrate cycle (Arnon-Buchanan cycle) (module M00173, partly present):
1. Acetyl-CoA <=> Pyruvate. Reaction R01196 (blr6743, blr6744), as in the alternative to steps 1-3 of module M00307.
2. Pyruvate <=> Phosphoenolpyruvate. ATP + Pyruvate + H2O <=> AMP + Phosphoenolpyruvate + Orthophosphate (R00199, EC 2.7.9.2). Catalysed by pyruvate, water dikinase: ppsA (blr4655). Alternatively: Reaction R00206 (bll2515, ppdK), as in step 2 of module M00169.
3. Phosphoenolpyruvate <=> Oxaloacetate. Orthophosphate + Oxaloacetate <=> H2O + Phosphoenolpyruvate + CO2 (R00345, EC 4.1.1.31). Catalysed by phosphoenolpyruvate carboxylase: ppc (blr2955).
4. Oxaloacetate <=> (S)-Malate. Reaction R00342 (mdh), as in step 10 of module M00009.
5. (S)-Malate <=> Fumarate. Reaction R01082 (bll5796, fumC), as in step 9 of module M00009.
6. Fumarate <=> Succinate. Reaction R02164 (sdhA, sdhB, sdhC, sdhD), as in step 8 of module M00009.
7. Succinate <=> Succinyl-CoA. Reaction R00405 (sucD, sucC), as in step 7 of module M00009.
8. Succinyl-CoA <=> 2-Oxoglutarate. Reaction R01197 (blr6743, blr6744), as in the alternative to steps 4-5 of module M00009.
9. 2-Oxoglutarate <=> Isocitrate. Reaction R00267 (icdA), as in step 3 of module M00009.
10. Isocitrate <=> cis-Aconitate. Reaction R01900 (acnA), as in step 2 of module M00009.
11. cis-Aconitate <=> Citrate. Reaction R01325 (acnA), as in step 2 of module M00009.
12. Citrate <=> (3S)-Citryl-CoA. Reaction R01322. No gene is listed for this step.
13. (3S)-Citryl-CoA <=> Oxaloacetate + Acetyl-CoA. Reaction R00354. No gene is listed for this step.

Cobalamin biosynthesis, anaerobic, uroporphyrinogen III => sirohydrochlorin => cobyrinate a,c-diamide (module M00924, partly present):
1. Uroporphyrinogen III <=> Precorrin 2. Reaction R03194 (blr1477, cobA), as in step 1 of module M00925.
2. Precorrin 2 <=> Sirohydrochlorin. Precorrin 2 + NAD+ <=> Sirohydrochlorin + NADH + H+ (R03947, EC 1.3.1.76). Catalysed by uroporphyrin-III C-methyltransferase / precorrin-2 dehydrogenase / sirohydrochlorin ferrochelatase: blr1477.
3. Sirohydrochlorin <=> Cobalt-sirohydrochlorin. Reaction R05807. No gene is listed for this step.
4. Cobalt-sirohydrochlorin <=> Cobalt-factor III. Cobalt-sirohydrochlorin + S-Adenosyl-L-methionine <=> Cobalt-factor III + S-Adenosyl-L-homocysteine (R05808, EC 2.1.1.151). Catalysed by precorrin-2/cobalt-factor-2 C20-methyltransferase: cobI.
5. Cobalt-factor III <=> Cobalt-precorrin 4. S-Adenosyl-L-methionine + Cobalt-factor III + Reduced acceptor <=> S-Adenosyl-L-homocysteine + Cobalt-precorrin 4 + Acceptor (R11580, EC 2.1.1.272). Catalysed by precorrin-3B C17-methyltransferase / cobalt-factor III methyltransferase: cobJ.
6. Cobalt-precorrin 4 <=> Cobalt-precorrin 5A. Cobalt-precorrin 4 + S-Adenosyl-L-methionine <=> Cobalt-precorrin 5A + S-Adenosyl-L-homocysteine (R05810, EC 2.1.1.271). Catalysed by precorrin-4/cobalt-precorrin-4 C11-methyltransferase: cobM.
7. Cobalt-precorrin 5A <=> Cobalt-precorrin 5B. Cobalt-precorrin 5A + H2O <=> Cobalt-precorrin 5B + Acetaldehyde (R07772, EC 3.7.1.12). Catalysed by cobalt-precorrin 5A hydrolase: cobE (blr3270).
8. Cobalt-precorrin 5B <=> Cobalt-precorrin 6. Reaction R07773. No gene is listed for this step.
9. Cobalt-precorrin 6 <=> Cobalt-dihydro-precorrin 6. Cobalt-precorrin 6 + NADH + H+ <=> Cobalt-dihydro-precorrin 6 + NAD+ (R05812, EC 1.3.1.106). Catalysed by precorrin-6A/cobalt-precorrin-6A reductase: cobK.
10. Cobalt-dihydro-precorrin 6 <=> Cobalt-precorrin 7. Cobalt-dihydro-precorrin 6 + S-Adenosyl-L-methionine <=> Cobalt-precorrin 7 + S-Adenosyl-L-homocysteine + CO2 (R07774, EC 2.1.1.196). Catalysed by precorrin-6B C5,15-methyltransferase / cobalt-precorrin-6B C5,C15-methyltransferase: cobL.
11. Cobalt-precorrin 7 <=> Cobalt-precorrin 8. Cobalt-precorrin 7 + S-Adenosyl-L-methionine <=> Cobalt-precorrin 8 + S-Adenosyl-L-homocysteine (R07775, EC 2.1.1.289). Catalysed by precorrin-6B C5,15-methyltransferase / cobalt-precorrin-6B C5,C15-methyltransferase: cobL.
12. Cobalt-precorrin 8 <=> Cobyrinate (R05814, EC 5.4.99.60). Catalysed by precorrin-8X/cobalt-precorrin-8 methylmutase: cobH.
13. Cobyrinate <=> Cob(II)yrinate a,c diamide. Cobyrinate + 2 L-Glutamine + 2 ATP + 2 H2O <=> Cob(II)yrinate a,c diamide + 2 L-Glutamate + 2 ADP + 2 Orthophosphate (R05815, EC 6.3.5.11). Catalysed by cobyrinic acid a,c-diamide synthase: cobB.

Heme biosynthesis, plants and bacteria, glutamate => heme (module M00121, partly present):
1. L-Glutamate <=> L-Glutamyl-tRNA(Glu). tRNA(Glu) + L-Glutamate + ATP <=> L-Glutamyl-tRNA(Glu) + Diphosphate + AMP (R05578, EC 6.1.1.17). Catalysed by glutamyl-tRNA synthetase: gltX (blr4838).
2. L-Glutamyl-tRNA(Glu) <=> (S)-4-Amino-5-oxopentanoate. Reaction R04109. No gene is listed for this step.
3. (S)-4-Amino-5-oxopentanoate <=> 5-Aminolevulinate. 5-Aminolevulinate <=> (S)-4-Amino-5-oxopentanoate (R02272, EC 5.4.3.8). Catalysed by glutamate-1-semialdehyde 2,1-aminomutase: blr3552, blr6632.
4. 5-Aminolevulinate <=> Porphobilinogen. 2 5-Aminolevulinate <=> Porphobilinogen + 2 H2O (R00036, EC 4.2.1.24). Catalysed by porphobilinogen synthase: hemB (blr5037).
5. Porphobilinogen <=> Hydroxymethylbilane. 4 Porphobilinogen + H2O <=> Hydroxymethylbilane + 4 Ammonia (R00084, EC 2.5.1.61). Catalysed by hydroxymethylbilane synthase: hemC (blr2398).
6. Hydroxymethylbilane <=> Uroporphyrinogen III. Hydroxymethylbilane <=> Uroporphyrinogen III + H2O (R03165, EC 4.2.1.75). Catalysed by uroporphyrinogen-III synthase: bll0566, blr5956.
7. Uroporphyrinogen III <=> Coproporphyrinogen III. Uroporphyrinogen III <=> Coproporphyrinogen III + 4 CO2 (R03197, EC 4.1.1.37). Catalysed by uroporphyrinogen decarboxylase: hemE (bll2399).
8. Coproporphyrinogen III <=> Protoporphyrinogen IX. Coproporphyrinogen III + Oxygen <=> Protoporphyrinogen IX + 2 CO2 + 2 H2O (R03220, EC 1.3.3.3). Catalysed by coproporphyrinogen III oxidase: hemF (bll2481). Alternatively: Coproporphyrinogen III + 2 S-Adenosyl-L-methionine <=> Protoporphyrinogen IX + 2 CO2 + 2 L-Methionine + 2 5'-Deoxyadenosine (R06895, EC 1.3.98.3). Catalysed by oxygen-independent coproporphyrinogen III oxidase: hemN1 (bll2007), hemN (bll7086).
9. Protoporphyrinogen IX <=> Protoporphyrin. Protoporphyrinogen IX + 3 Acceptor <=> Protoporphyrin + 3 Reduced acceptor (R12605, EC 1.3.99.-). Catalysed by protoporphyrinogen IX oxidase: bll0636.
10. Protoporphyrin <=> Heme. Protoporphyrin + Fe2+ <=> Heme + 2 H+ (R00310, EC 4.98.1.1). Catalysed by protoporphyrin/coproporphyrin ferrochelatase: hemH (bll7752).

Photorespiration (module M00532, partly present):
1. D-Ribulose 1,5-bisphosphate <=> 2-Phosphoglycolate + 3-Phospho-D-glycerate. D-Ribulose 1,5-bisphosphate + Oxygen <=> 3-Phospho-D-glycerate + 2-Phosphoglycolate (R03140, EC 4.1.1.39). Catalysed by ribulose-bisphosphate carboxylase large chain: cbbL; ribulose-bisphosphate carboxylase small chain: cbbS.
2. 2-Phosphoglycolate <=> Glycolate. 2-Phosphoglycolate + H2O <=> Glycolate + Orthophosphate (R01334, EC 3.1.3.18). Catalysed by phosphoglycolate phosphatase: bll0498, gph (bll3754), blr4704, blr5147.
3. Glycolate + Oxygen <=> Glyoxylate + Hydrogen peroxide (R00475, EC 1.1.3.15). Catalysed by glycolate dehydrogenase FAD-linked subunit: glcD (bll7543); glycolate dehydrogenase FAD-binding subunit: glcE (bll7541); glycolate dehydrogenase iron-sulfur subunit: glcF (bll7540).
4. Hydrogen peroxide => Oxygen. 2 Hydrogen peroxide <=> Oxygen + 2 H2O (R00009, EC 1.11.1.6). Catalysed by catalase: bll0292, blr6251.
5. From the product of step 3: Glyoxylate + L-Glutamate <=> 2-Oxoglutarate + Glycine. Glycine + 2-Oxoglutarate <=> Glyoxylate + L-Glutamate (R00372, EC 2.6.1.44, 2.6.1.-). Catalysed by alanine-glyoxylate transaminase / serine-glyoxylate transaminase / serine-pyruvate transaminase: bll6037, bll6039, blr0373; 2-aminoadipate transaminase: bll2612, blr2136.
Alternative to step 5: Glyoxylate <=> Glycine. L-Alanine + Glyoxylate <=> Pyruvate + Glycine (R00369, EC 2.6.1.44, 2.6.1.-). Catalysed by alanine-glyoxylate transaminase / serine-glyoxylate transaminase / serine-pyruvate transaminase: bll6037, bll6039, blr0373; 2-aminoadipate transaminase: bll2612, blr2136.
6. Glycine <=> L-Serine. 5,10-Methylenetetrahydrofolate + Glycine + H2O <=> Tetrahydrofolate + L-Serine (R00945, EC 2.1.2.1). Catalysed by glycine hydroxymethyltransferase: glyA (bll5033), glyA (bll5912).
7. L-Serine + Glyoxylate <=> Hydroxypyruvate + Glycine (R00588, EC 2.6.1.45). Catalysed by alanine-glyoxylate transaminase / serine-glyoxylate transaminase / serine-pyruvate transaminase: bll6037, bll6039, blr0373.
8. Hydroxypyruvate <=> D-Glycerate. D-Glycerate + NAD+ <=> Hydroxypyruvate + NADH + H+ (R01388, EC 1.1.1.26, 1.1.1.81). Catalysed by glyoxylate reductase: bll0766; glyoxylate/hydroxypyruvate reductase: bll6710, blr7172. Alternatively: D-Glycerate + NADP+ <=> Hydroxypyruvate + NADPH + H+ (R01392, EC 1.1.1.79, 1.1.1.81). Catalysed by glyoxylate/hydroxypyruvate reductase: bll6710, blr7172.
9. D-Glycerate <=> 3-Phospho-D-glycerate. Reaction R01514. No gene is listed for this step.
10. From the product of step 7: Glycine <=> Ammonia. Reaction R01221 (gcvP, lpdA, bll4778, lpd, gcvT, gcvH), as in step 4 of module M00621.

KDO2-lipid A biosynthesis, Raetz pathway, LpxL-LpxM type (module M00060, partly present):
1. UDP-N-acetyl-alpha-D-glucosamine <=> UDP-3-O-(3-hydroxytetradecanoyl)-N-acetylglucosamine. (3R)-3-Hydroxytetradecanoyl-[acyl-carrier protein] + UDP-N-acetyl-alpha-D-glucosamine <=> Acyl-carrier protein + UDP-3-O-(3-hydroxytetradecanoyl)-N-acetylglucosamine (R04567, EC 2.3.1.129). Catalysed by UDP-N-acetylglucosamine acyltransferase: lpxA (bll4849).
2. UDP-3-O-(3-hydroxytetradecanoyl)-N-acetylglucosamine <=> UDP-3-O-(3-hydroxytetradecanoyl)-D-glucosamine. UDP-3-O-(3-hydroxytetradecanoyl)-N-acetylglucosamine + H2O <=> UDP-3-O-(3-hydroxytetradecanoyl)-D-glucosamine + Acetate (R04587, EC 3.5.1.108). Catalysed by UDP-3-O-[3-hydroxymyristoyl] N-acetylglucosamine deacetylase: lpxC (bll6595).
3. UDP-3-O-(3-hydroxytetradecanoyl)-D-glucosamine <=> UDP-2,3-bis(3-hydroxytetradecanoyl)glucosamine. UDP-3-O-(3-hydroxytetradecanoyl)-D-glucosamine + (3R)-3-Hydroxytetradecanoyl-[acyl-carrier protein] <=> UDP-2,3-bis(3-hydroxytetradecanoyl)glucosamine + Acyl-carrier protein (R04550, EC 2.3.1.191). Catalysed by UDP-3-O-[3-hydroxymyristoyl] glucosamine N-acyltransferase: lpxD (bll4852).
4. UDP-2,3-bis(3-hydroxytetradecanoyl)glucosamine <=> Lipid X. UDP-2,3-bis(3-hydroxytetradecanoyl)glucosamine + H2O <=> UMP + Lipid X (R04549, EC 3.6.1.54). Catalysed by UDP-2,3-diacylglucosamine hydrolase: bll4848.
5. UDP-2,3-bis(3-hydroxytetradecanoyl)glucosamine + Lipid X <=> Lipid A disaccharide. UDP-2,3-bis(3-hydroxytetradecanoyl)glucosamine + Lipid X <=> UDP + Lipid A disaccharide (R04606, EC 2.4.1.182). Catalysed by lipid-A-disaccharide synthase: lpxB (bll4847).
6. Lipid A disaccharide <=> 2,3,2'3'-Tetrakis(3-hydroxytetradecanoyl)-D-glucosaminyl-1,6-beta-D-glucosamine 1,4'-bisphosphate. ATP + Lipid A disaccharide <=> ADP + 2,3,2'3'-Tetrakis(3-hydroxytetradecanoyl)-D-glucosaminyl-1,6-beta-D-glucosamine 1,4'-bisphosphate (R04657, EC 2.7.1.130). Catalysed by tetraacyldisaccharide 4'-kinase: lpxK (bll7514).
7. 2,3,2'3'-Tetrakis(3-hydroxytetradecanoyl)-D-glucosaminyl-1,6-beta-D-glucosamine 1,4'-bisphosphate <=> 3-Deoxy-D-manno-octulosonyl-lipid IV(A). 2,3,2'3'-Tetrakis(3-hydroxytetradecanoyl)-D-glucosaminyl-1,6-beta-D-glucosamine 1,4'-bisphosphate + CMP-3-deoxy-D-manno-octulosonate <=> 3-Deoxy-D-manno-octulosonyl-lipid IV(A) + CMP (R04658, EC 2.4.99.12). Catalysed by 3-deoxy-D-manno-octulosonic-acid transferase: kdtA (bll7515).
8. 3-Deoxy-D-manno-octulosonyl-lipid IV(A) <=> KDO2-lipid IVA. 3-Deoxy-D-manno-octulosonyl-lipid IV(A) + CMP-3-deoxy-D-manno-octulosonate <=> KDO2-lipid IVA + CMP (R05074, EC 2.4.99.13). Catalysed by 3-deoxy-D-manno-octulosonic-acid transferase: kdtA.
9. KDO2-lipid IVA <=> Lauroyl-KDO2-lipid IV(A). Dodecanoyl-[acyl-carrier protein] + KDO2-lipid IVA <=> Lauroyl-KDO2-lipid IV(A) + Acyl-carrier protein (R05146, EC 2.3.1.241). Catalysed by Kdo2-lipid IVA lauroyltransferase/acyltransferase: msbB (bll3807).
10. Lauroyl-KDO2-lipid IV(A) <=> KDO2-lipid A. Reaction R05075. No gene is listed for this step.

Methionine biosynthesis, aspartate => homoserine => methionine (module M00017, partly present):
1. L-Aspartate <=> 4-Phospho-L-aspartate. Reaction R00480 (lysC), as in step 1 of module M00016.
2. 4-Phospho-L-aspartate <=> L-Aspartate 4-semialdehyde. Reaction R02291 (asd), as in step 2 of module M00016.
3. L-Aspartate 4-semialdehyde <=> L-Homoserine. Reaction R01773 (hom), as in step 3 of module M00018. Alternatively: Reaction R01775 (hom), as in step 3 of module M00018.
4. L-Homoserine <=> O-Succinyl-L-homoserine. Succinyl-CoA + L-Homoserine <=> CoA + O-Succinyl-L-homoserine (R01777, EC 2.3.1.46). Catalysed by homoserine O-acetyltransferase/O-succinyltransferase: bll7862, metX (blr1399), blr6677; homoserine O-succinyltransferase/O-acetyltransferase: bll0244.
5. O-Succinyl-L-homoserine <=> L-Cystathionine. Reaction R03260. No gene is listed for this step.
6. From the product of step 3: L-Homoserine <=> O-Phospho-L-homoserine. Reaction R01771 (thrB), as in step 4 of module M00018.
7. O-Phospho-L-homoserine <=> L-Cystathionine. Reaction R13363. No gene is listed for this step.
8. L-Cystathionine <=> L-Homocysteine. L-Cystathionine + H2O <=> L-Homocysteine + Ammonia + Pyruvate (R01286, EC 4.4.1.13). Catalysed by cysteine-S-conjugate beta-lyase: metC (bll4445).
9. L-Homocysteine <=> L-Methionine. 5-Methyltetrahydrofolate + L-Homocysteine <=> Tetrahydrofolate + L-Methionine (R00946, EC 2.1.1.13). Catalysed by 5-methyltetrahydrofolate--homocysteine methyltransferase: metH (bll1418). Alternatively: 5-Methyltetrahydropteroyltri-L-glutamate + L-Homocysteine <=> Tetrahydropteroyltri-L-glutamate + L-Methionine (R04405, EC 2.1.1.14). Catalysed by 5-methyltetrahydropteroyltriglutamate--homocysteine methyltransferase: (EC_2.1.1.14) (blr2068), metE (blr5608).

Riboflavin biosynthesis, plants and bacteria, GTP => riboflavin/FMN/FAD (module M00125, partly present):
1. GTP <=> 2,5-Diamino-6-(5-phospho-D-ribosylamino)pyrimidin-4(3H)-one. GTP + 4 H2O <=> Formate + 2,5-Diamino-6-(5-phospho-D-ribosylamino)pyrimidin-4(3H)-one + 2 Orthophosphate (R00425, EC 3.5.4.25). Catalysed by 3,4-dihydroxy 2-butanone 4-phosphate synthase / GTP cyclohydrolase II: ribA (blr2615).
2. 2,5-Diamino-6-(5-phospho-D-ribosylamino)pyrimidin-4(3H)-one <=> 5-Amino-6-(5'-phosphoribosylamino)uracil. 2,5-Diamino-6-(5-phospho-D-ribosylamino)pyrimidin-4(3H)-one + H2O <=> 5-Amino-6-(5'-phosphoribosylamino)uracil + Ammonia (R03459, EC 3.5.4.26). Catalysed by diaminohydroxyphosphoribosylaminopyrimidine deaminase / 5-amino-6-(5-phosphoribosylamino)uracil reductase: ribD (bll5031).
3. 5-Amino-6-(5'-phosphoribosylamino)uracil <=> 5-Amino-6-(5'-phospho-D-ribitylamino)uracil. 5-Amino-6-(5'-phospho-D-ribitylamino)uracil + NADP+ <=> 5-Amino-6-(5'-phosphoribosylamino)uracil + NADPH + H+ (R03458, EC 1.1.1.193). Catalysed by diaminohydroxyphosphoribosylaminopyrimidine deaminase / 5-amino-6-(5-phosphoribosylamino)uracil reductase: ribD.
4. 5-Amino-6-(5'-phospho-D-ribitylamino)uracil <=> 5-Amino-6-(1-D-ribitylamino)uracil. Reaction R07280. No gene is listed for this step.
5. New starting compound: D-Ribulose 5-phosphate <=> L-3,4-Dihydroxybutan-2-one 4-phosphate. D-Ribulose 5-phosphate <=> L-3,4-Dihydroxybutan-2-one 4-phosphate + Formate (R07281, EC 4.1.99.12). Catalysed by 3,4-dihydroxy 2-butanone 4-phosphate synthase / GTP cyclohydrolase II: ribA.
6. 5-Amino-6-(1-D-ribitylamino)uracil + L-3,4-Dihydroxybutan-2-one 4-phosphate <=> 6,7-Dimethyl-8-(D-ribityl)lumazine. 5-Amino-6-(1-D-ribitylamino)uracil + L-3,4-Dihydroxybutan-2-one 4-phosphate <=> 6,7-Dimethyl-8-(D-ribityl)lumazine + 2 H2O + Orthophosphate (R04457, EC 2.5.1.78). Catalysed by 6,7-dimethyl-8-ribityllumazine synthase: ribH (bll5029), ribH (bll7452).
7. 6,7-Dimethyl-8-(D-ribityl)lumazine <=> Riboflavin. 2 6,7-Dimethyl-8-(D-ribityl)lumazine <=> Riboflavin + 5-Amino-6-(1-D-ribitylamino)uracil (R00066, EC 2.5.1.9). Catalysed by riboflavin synthase: ribE (bll5030).
8. Riboflavin <=> FMN. ATP + Riboflavin <=> ADP + FMN (R00549, EC 2.7.1.26). Catalysed by riboflavin kinase / FMN adenylyltransferase: ribF (blr7480).
9. FMN <=> FAD. ATP + FMN <=> Diphosphate + FAD (R00161, EC 2.7.7.2). Catalysed by riboflavin kinase / FMN adenylyltransferase: ribF.

C5 isoprenoid biosynthesis, non-mevalonate pathway (module M00096, partly present):
1. D-Glyceraldehyde 3-phosphate + Pyruvate <=> 1-Deoxy-D-xylulose 5-phosphate. Pyruvate + D-Glyceraldehyde 3-phosphate <=> 1-Deoxy-D-xylulose 5-phosphate + CO2 (R05636, EC 2.2.1.7). Catalysed by 1-deoxy-D-xylulose-5-phosphate synthase: dxs (bll2651).
2. 1-Deoxy-D-xylulose 5-phosphate <=> 2-C-Methyl-D-erythritol 4-phosphate. 2-C-Methyl-D-erythritol 4-phosphate + NADP+ <=> 1-Deoxy-D-xylulose 5-phosphate + NADPH + H+ (R05688, EC 1.1.1.267). Catalysed by 1-deoxy-D-xylulose-5-phosphate reductoisomerase: dxr (bll4855).
3. 2-C-Methyl-D-erythritol 4-phosphate <=> 4-(Cytidine 5'-diphospho)-2-C-methyl-D-erythritol. 2-C-Methyl-D-erythritol 4-phosphate + CTP <=> 4-(Cytidine 5'-diphospho)-2-C-methyl-D-erythritol + Diphosphate (R05633, EC 2.7.7.60). Catalysed by 2-C-methyl-D-erythritol 4-phosphate cytidylyltransferase / 2-C-methyl-D-erythritol 2,4-cyclodiphosphate synthase: bll4485.
4. 4-(Cytidine 5'-diphospho)-2-C-methyl-D-erythritol <=> 2-Phospho-4-(cytidine 5'-diphospho)-2-C-methyl-D-erythritol. 4-(Cytidine 5'-diphospho)-2-C-methyl-D-erythritol + ATP <=> 2-Phospho-4-(cytidine 5'-diphospho)-2-C-methyl-D-erythritol + ADP (R05634, EC 2.7.1.148). Catalysed by 4-diphosphocytidyl-2-C-methyl-D-erythritol kinase: ipk (blr2526).
5. 2-Phospho-4-(cytidine 5'-diphospho)-2-C-methyl-D-erythritol <=> 2-C-Methyl-D-erythritol 2,4-cyclodiphosphate. 2-Phospho-4-(cytidine 5'-diphospho)-2-C-methyl-D-erythritol <=> 2-C-Methyl-D-erythritol 2,4-cyclodiphosphate + CMP (R05637, EC 4.6.1.12). Catalysed by 2-C-methyl-D-erythritol 4-phosphate cytidylyltransferase / 2-C-methyl-D-erythritol 2,4-cyclodiphosphate synthase: bll4485.
6. 2-C-Methyl-D-erythritol 2,4-cyclodiphosphate <=> 1-Hydroxy-2-methyl-2-butenyl 4-diphosphate. 2-C-Methyl-D-erythritol 2,4-cyclodiphosphate + 2 Reduced ferredoxin <=> 1-Hydroxy-2-methyl-2-butenyl 4-diphosphate + H2O + 2 Oxidized ferredoxin (R08689, EC 1.17.7.1). Catalysed by (E)-4-hydroxy-3-methylbut-2-enyl-diphosphate synthase: gcpE (blr0936). Alternatively: 1-Hydroxy-2-methyl-2-butenyl 4-diphosphate + H2O + Oxidized flavodoxin <=> 2-C-Methyl-D-erythritol 2,4-cyclodiphosphate + Reduced flavodoxin (R10859, EC 1.17.7.3). Catalysed by (E)-4-hydroxy-3-methylbut-2-enyl-diphosphate synthase: gcpE.
7. 1-Hydroxy-2-methyl-2-butenyl 4-diphosphate <=> Isopentenyl diphosphate. 1-Hydroxy-2-methyl-2-butenyl 4-diphosphate + 2 Reduced ferredoxin + 2 H+ <=> Isopentenyl diphosphate + 2 Oxidized ferredoxin + H2O (R05884, EC 1.17.7.4). Catalysed by 4-hydroxy-3-methylbut-2-en-1-yl diphosphate reductase: bll3007, blr1314.
8. Isopentenyl diphosphate <=> Dimethylallyl diphosphate. Reaction R01123. No gene is listed for this step.

Pimeloyl-ACP biosynthesis, BioC-BioH pathway, malonyl-ACP => pimeloyl-ACP (module M00572, partly present):
1. Malonyl-[acyl-carrier protein] <=> Malonyl-[acp] methyl ester. Reaction R09543. No gene is listed for this step.
2. Malonyl-[acp] methyl ester <=> 3-Ketoglutaryl-[acp] methyl ester. Malonyl-[acp] methyl ester + Malonyl-[acyl-carrier protein] <=> 3-Ketoglutaryl-[acp] methyl ester + CO2 + Acyl-carrier protein (R10115, EC 2.3.1.179, 2.3.1.41). Catalysed by 3-oxoacyl-[acyl-carrier-protein] synthase I: fabB; 3-oxoacyl-[acyl-carrier-protein] synthase II: fabF, bll3808.
3. 3-Ketoglutaryl-[acp] methyl ester <=> 3-Hydroxyglutaryl-[acp] methyl ester. 3-Ketoglutaryl-[acp] methyl ester + NADPH + H+ <=> 3-Hydroxyglutaryl-[acp] methyl ester + NADP+ (R10116, EC 1.1.1.100). Catalysed by 3-oxoacyl-[acyl-carrier protein] reductase: bll1230, bdhA, fabG, bll4020, bll7782, bll7880, bll7886, blr1495, blr3451, blr5634, blr5975, blr6288, blr7888.
